Cysteine Metabolism in an organism or community that the file does not name
Subsystem of CHCC10675 (Chrats-Melkonian/mi_cheese), a genome-scale metabolic model of an organism or community that the file does not name. It holds 13 reactions and 12 genes.
The model file names no subsystems; reactions are grouped by the subsystem or pathway that their identifiers have in BiGG, VMH, KEGG or MetaCyc, so a group may be only a fragment of its pathway.

- Cys-Gly + H2O → L-Cysteine + Glycine in the cytosol. Alanyl aminopeptidase (cys-gly) (EC 3.4.13.18), encoded by CHCC10675_ID_16_87 or CHCC10675_ID_61_13.
- O-Acetyl-L-serine + Reduced thioredoxin + Thiosulfate ⇌ Acetate + L-Cysteine + H+ + Sulfite + Oxidized thioredoxin in the cytosol. Cysteine synthase  Thiosulfate (EC 2.5.1.47, 2.5.1.49, 4.2.99.8), encoded by CHCC10675_ID_61_16.
- L-Cysteine + H2O → Hydrogen sulfide + Ammonium + Pyruvate in the cytosol. Cysteine Desulfhydrase (EC 4.4.1.8), encoded by CHCC10675_ID_18_42.
- O-Acetyl-L-serine + Hydrogen sulfide → Acetate + L-Cysteine + H+ in the cytosol. Cysteine synthase (EC 2.5.1.65), encoded by CHCC10675_ID_32_68 or CHCC10675_ID_61_16.
- L-Cysteine → L-Alanine + Sulfur in the cytosol. Cysteine desulfurase, encoded by CHCC10675_ID_17_24.
- O-Acetyl-L-serine + Hydrogen sulfide → Acetate + L-Cysteine in the cytosol. Cysteine synthase (EC 2.5.1.47, 2.5.1.65), encoded by CHCC10675_ID_61_16.
- 5 H+ + 3 NADPH + Sulfite → 3 H2O + Hydrogen sulfide + 3 NADP+ in the cytosol. Sulfite reductase  NADPH2 (EC 1.8.1.2), encoded by CHCC10675_ID_27_28.
- ATP + GTP + H2O + Sulfate → Adenosine 5'-phosphosulfate + GDP + Phosphate + Diphosphate in the cytosol. Sulfate adenyltransferase (EC 2.7.7.4), encoded by CHCC10675_ID_17_26 or CHCC10675_ID_67_4.
- Adenosine 5'-phosphosulfate + ATP → ADP + H+ + 3'-Phosphoadenylyl sulfate in the cytosol. Adenylyl-sulfate kinase (EC 2.7.1.25), no gene assigned.
- 3'-Phosphoadenylyl sulfate + Reduced thioredoxin → 2 H+ + Adenosine 3',5'-bisphosphate + Sulfite + Oxidized thioredoxin in the cytosol. Phosphoadenylyl-sulfate reductase (thioredoxin) (EC 1.8.4.8), encoded by CHCC10675_ID_29_56.
- H2O + Adenosine 3',5'-bisphosphate → AMP + Phosphate in the cytosol. 3',5'-bisphosphate nucleotidase (EC 3.1.3.7), no gene assigned.
- Acetyl-CoA + L-Serine ⇌ O-Acetyl-L-serine + CoA in the cytosol. Serine O-acetyltransferase (EC 2.3.1.30), encoded by CHCC10675_ID_17_18.
- O-Acetyl-L-serine + Thiosulfate → Acetate + S-Sulfo-L-cysteine in the cytosol. O-acetyl-L-serine sulfhydrylase (EC 2.5.1.47), encoded by CHCC10675_ID_22_9 or CHCC10675_ID_61_16.

Genes: CHCC10675_ID_61_16, CHCC10675_ID_16_87, CHCC10675_ID_61_13, CHCC10675_ID_18_42, CHCC10675_ID_17_24, CHCC10675_ID_32_68, CHCC10675_ID_29_56, CHCC10675_ID_17_26, CHCC10675_ID_67_4, CHCC10675_ID_17_18, CHCC10675_ID_22_9, CHCC10675_ID_27_28